One subsystem of EMBL GEMs Desulfotomaculum guttoideum DSM 4024, a genome-scale metabolic model of Desulfotomaculum guttoideum DSM 4024: 3 reactions and 2 genes.
The model file names no subsystems; reactions are grouped by the subsystem or pathway that their identifiers have in BiGG, VMH, KEGG or MetaCyc, so a group may be only a fragment of its pathway.

reaction | equation | compartment | EC | gene rule | PMID
Catechol 2 3 dioxygenase | O2 + Catechol → 2-Hydroxymuconate semialdehyde | cytosol | 1.13.11.2 | WP_092242067.1 | -
2 hydroxymuconic semi aldehyde | H2O + 2-Hydroxymuconate semialdehyde → Formate + 2 H+ + 2-Oxopent-4-enoate | cytosol | 3.7.1.9 | WP_092242054.1 | -
Toluene monooxygenase  pWW0 | H+ + NADH + O2 + Toluene → H2O + NAD+ + Benzyl alcohol | cytosol | 1.14.13, 1.14.13. | - | -

Genes: WP_092242067.1, WP_092242054.1

Subsystem: Aromatic Compounds Degradation, Toluene Pathway